Propanoate metabolism in an organism or community that the file does not name
Subsystem of gapfilled_cpd00264_c0 (C-CoMP-STC/GEM-mit1002), a genome-scale metabolic model of an organism or community that the file does not name. It holds 11 reactions and 14 genes.
The model file names no subsystems; reactions are grouped by the subsystem or pathway that their identifiers have in BiGG, VMH, KEGG or MetaCyc, so a group may be only a fragment of its pathway.

1. (2S,3R)-3-hydroxybutane-1,2,3-tricarboxylate pyruvate-lyase (succinate-forming), EC 4.1.3.30
   Methylisocitrate <-> Pyruvate + Succinate  (cytosol)
   Genes: 3023

2. (S)-2-Methyl-3-oxopropanoyl-CoA:pyruvate carboxyltransferase, EC 2.1.3.1
   Pyruvate + D-methylmalonyl-CoA <-> Oxaloacetate + Propionyl-CoA  (cytosol)

3. propanoyl-CoA:oxaloacetate C-propanoyltransferase (thioester-hydrolysing, 1-carboxyethyl-forming), EC 2.3.3.5, 4.1.3.31
   H2O + Oxaloacetate + Propionyl-CoA -> CoA + H+ + 2-Methylcitrate  (cytosol)
   Genes: 3024

4. propanoyl-CoA:phosphate propanoyltransferase, EC 2.3.1.-, 2.3.1.222, 2.3.1.8
   Phosphate + Propionyl-CoA <-> CoA + Propionyl phosphate  (cytosol)
   Genes: 1421

5. ATP:propanoate phosphotransferase, EC 2.7.2.1, 2.7.2.15
   ATP + Propionate <-> ADP + Propionyl phosphate  (cytosol)

6. glycerone-phosphate phosphate-lyase (methylglyoxal-forming), EC 4.2.3.3
   Glycerone-phosphate -> Phosphate + 2-Oxopropanal  (cytosol)
   Genes: 458 or 1799

7. aldose reductase (methylglyoxal), EC 1.1.1.-
   NADPH + H+ + 2-Oxopropanal <-> NADP + Acetol  (cytosol)
   Genes: 2377

8. Propionyladenylate:CoA propionyltransferase, EC 6.2.1.1, 6.2.1.17
   CoA + Propionyladenylate -> AMP + H+ + Propionyl-CoA  (cytosol)
   Genes: 3404

9. Propanoate:CoA ligase (ADP-forming), EC 6.2.1.13
   ATP + CoA + Propionate -> ADP + Phosphate + Propionyl-CoA  (cytosol)
   Genes: 1410

10. (2S,3R)-3-Hydroxybutane-1,2,3-tricarboxylate hydro-lyase, EC 4.2.1.99
   Methylisocitrate <-> H2O + cis-2-Methylaconitate  (cytosol)
   Genes: 362

11. Propane-1,3-diol:NAD+ 1-oxidoreductase, EC 1.1.1.1, 1.1.1.202
   NADH + H+ + Propanal <-> NAD + Optal  (cytosol)
   Genes: 616 or 1394 or 3149 or 358 or 1446

Genes: 3024, 3023, 458, 1799, 1421, 3404, 1410, 362, 2377, 616, 1394, 3149, 358, 1446